EMBL GEMs Clostridium symbiosum WAL 14163: Fatty acid activation
Organism: Clostridium symbiosum WAL 14163
3 reactions and 2 genes.
The model file names no subsystems; reactions are grouped by the subsystem or pathway that their identifiers have in BiGG, VMH, KEGG or MetaCyc, so a group may be only a fragment of its pathway.

1. Fatty acid  CoA ligase  hexadecanoate, EC 6.2.1.3
   ATP + Coenzyme A + Hexadecanoate (n-C16:0) → AMP + Palmitoyl-CoA (n-C16:0CoA) + Diphosphate  (cytosol)
   Genes: WP_003498716.1 or WP_003499790.1

2. Fatty acid  CoA ligase  hexadecenoate
   ATP + Coenzyme A + Hexadecenoate (n-C16:1) → AMP + Hexadecenoyl-CoA (n-C16:1CoA) + Diphosphate  (cytosol)
   Genes: WP_003498716.1

3. Fatty acid  CoA ligase  octadecenoate
   ATP + Coenzyme A + Octadecenoate (n-C18:1) → AMP + Octadecenoyl-CoA (n-C18:1CoA) + Diphosphate  (cytosol)
   Genes: WP_003498716.1

Genes: WP_003498716.1, WP_003499790.1